Tyrosine metabolism in Campylobacter coli 2680
Subsystem of AGORA2 Campylobacter coli 2680, a genome-scale metabolic model of Campylobacter coli 2680, version 2.01. It holds 6 reactions and 9 genes.

1. 3, 4-Dihydroxyphenylethyleneglycol:NAD+ Oxidoreductase (34DHOXPEGOX), EC 1.1.1.1
   3,4-Dihydroxymandelaldehyde + H+ + NADH <=> 3,4-Dihydroxyphenylethyleneglycol + NAD+  (cytosol)
   Genes: CCO111_RS07600 or WP_002788731.1

2. Arogenate dehydrogenase (NAD+) (L_AROND), EC 1.3.1.43
   L-Arogenate + NAD+ <=> CO2 + NADH + L-tyrosine  (cytosol)
   Genes: 887317.3.600_24.peg

3. 2-iminoacetate synthase (2IMZS)
   S-Adenosyl-L-methionine + NADPH + L-tyrosine <=> 5-Deoxyadenosine + H+ + Iminoglycine + L-methionine + NADP+ + p-Cresol  (cytosol)
   Genes: 887317.3.402.peg

4. Tyrosine Transaminase (TYRTA), EC 2.6.1.1, 2.6.1.5, 2.6.1.57, 2.6.1.9
   2-Oxoglutarate + L-tyrosine <=> 3-(4-hydroxyphenyl)pyruvate + L-glutamate  (cytosol)
   Genes: 887317.3.1169_21.peg or 887317.3.160_17_20.peg or 887317.3.160_17_20.peg or 887317.3.57_21.peg

5. prephenate dehydrogenase (PPND), EC 1.3.1.12
   NAD+ + Prephenate => 3-(4-hydroxyphenyl)pyruvate + CO2 + NADH  (cytosol)
   Genes: 887317.3.600_24.peg

6. PrephenateNADP+ oxidoreductase(decarboxylating) (PPND2), EC 1.3.1.13
   NADP+ + Prephenate => 3-(4-hydroxyphenyl)pyruvate + CO2 + NADPH  (cytosol)
   Genes: CCO111_RS06025 or FOC43_RS06820 [WP_002778665.1]